Tyrosine metabolism in Lactobacillus gasseri
Subsystem of Lactobacillus gasseri strain 505 (Tjmoutinho/Lactobacillus), a genome-scale metabolic model of Lactobacillus gasseri. It holds 4 reactions and 5 genes.
The model file names no subsystems; reactions are grouped by the subsystem or pathway that their identifiers have in BiGG, VMH, KEGG or MetaCyc, so a group may be only a fragment of its pathway.

1. L-tyrosine carboxy-lyase (tyramine-forming) (rxn00529_c), EC 4.1.1.25, 4.1.1.28
   H+ + L-Tyrosine => CO2 + Tyramine  (cytosol)
   Genes: 1596__SBML_DOT&SBML_DOT__peg_._251 or 1596__SBML_DOT&SBML_DOT__peg_._252

2. 3,4-Dihydroxy-L-phenylalanine carboxy-lyase (rxn01499_c), EC 4.1.1.25, 4.1.1.28
   H+ + L-Dopa <=> CO2 + Dopamine  (cytosol)
   Genes: 1596__SBML_DOT&SBML_DOT__peg_._251 or 1596__SBML_DOT&SBML_DOT__peg_._252

3. 4-Hydroxyphenylpyruvate:oxygen oxidoreductase (decarboxylating) (rxn00033_c), EC 1.2.3.13
   O2 + 2 p-hydroxyphenylpyruvate <=> 2 CO2 + 2 4-Hydroxyphenylacetate  (cytosol)
   Genes: 1596__SBML_DOT&SBML_DOT__peg_._333

4. 3,4-Dihydroxyphenylethyleneglycol:NAD+ oxidoreductase (rxn03333_c), EC 1.1.1.1
   NAD + 3,4-Dihydroxyphenylethyleneglycol <=> NADH + H+ + 3,4-Dihydroxymandelaldehyde  (cytosol)
   Genes: 1596__SBML_DOT&SBML_DOT__peg_._2031 or 1596__SBML_DOT&SBML_DOT__peg_._943